A KEGG organism pathway
Organism: Arthrobacter sp. Rue61a (Prokaryotes > Bacteria > Actinomycetota > Arthrobacter)
The steps and any description are KEGG's general ones. This genome's genes are matched to them by orthology.

Reactions
- 4-Methylcatechol => 2-Hydroxy-5-methyl-cis,cis-muconic semialdehyde. 4-Methylcatechol + Oxygen <=> 2-Hydroxy-5-methyl-cis,cis-muconic semialdehyde (R05295, EC 1.13.11.2). Catalysed by catechol 2,3-dioxygenase: ARUE_c17860; catechol 2,3-dioxygenase: ARUE_c26090.
- 2,3-Dihydroxytoluene => 2-Hydroxy-6-keto-2,4-heptadienoate. 2,3-Dihydroxytoluene + Oxygen <=> 2-Hydroxy-6-keto-2,4-heptadienoate (R04089, EC 1.13.11.2). Catalysed by catechol 2,3-dioxygenase: ARUE_c17860; catechol 2,3-dioxygenase: ARUE_c26090.

This pathway is Xylene degradation - Arthrobacter sp. Rue61a.
KEGG pathway arr00622
Class: Metabolism > Xenobiotics biodegradation and metabolism
